A KEGG organism pathway
Organism: Francisella tularensis subsp. holarctica LVS (Prokaryotes > Bacteria > other Gammaproteobacteria > Francisella)
The steps and any description are KEGG's general ones. This genome's genes are matched to them by orthology.

## Reaction sequence 1 (genes listed for only part of it)
1. GTP => Formamidopyrimidine nucleoside triphosphate. GTP + H2O <=> Formamidopyrimidine nucleoside triphosphate (R00428, EC 3.5.4.16). Catalysed by GTP cyclohydrolase IA: FTL_1253.
2. Formamidopyrimidine nucleoside triphosphate => 2,5-Diaminopyrimidine nucleoside triphosphate. Formamidopyrimidine nucleoside triphosphate + H2O <=> 2,5-Diaminopyrimidine nucleoside triphosphate + Formate (R05046, EC 3.5.4.16). Catalysed by GTP cyclohydrolase IA: FTL_1253.
3. 2,5-Diaminopyrimidine nucleoside triphosphate <=> 2,5-Diamino-6-(5'-triphosphoryl-3',4'-trihydroxy-2'-oxopentyl)-amino-4-oxopyrimidine (R05048, EC 3.5.4.16). Catalysed by GTP cyclohydrolase IA: FTL_1253.
4. 2,5-Diamino-6-(5'-triphosphoryl-3',4'-trihydroxy-2'-oxopentyl)-amino-4-oxopyrimidine => 7,8-Dihydroneopterin 3'-triphosphate. 7,8-Dihydroneopterin 3'-triphosphate + H2O <=> 2,5-Diamino-6-(5'-triphosphoryl-3',4'-trihydroxy-2'-oxopentyl)-amino-4-oxopyrimidine (R04639, EC 3.5.4.16). Catalysed by GTP cyclohydrolase IA: FTL_1253.
5. 7,8-Dihydroneopterin 3'-triphosphate => Dihydroneopterin phosphate. Reaction R04638. No gene is listed for this step.
6. Dihydroneopterin phosphate => 7,8-Dihydroneopterin. Reaction R04621. No gene is listed for this step.
7. 7,8-Dihydroneopterin => 6-(Hydroxymethyl)-7,8-dihydropterin. 7,8-Dihydroneopterin <=> Glycolaldehyde + 6-(Hydroxymethyl)-7,8-dihydropterin (R03504, EC 4.1.2.25). Catalysed by 7,8-dihydroneopterin aldolase/epimerase/oxygenase: FTL_1264.
8. 6-(Hydroxymethyl)-7,8-dihydropterin => 6-Hydroxymethyl-7,8-dihydropterin diphosphate. ATP + 6-(Hydroxymethyl)-7,8-dihydropterin <=> AMP + 6-Hydroxymethyl-7,8-dihydropterin diphosphate (R03503, EC 2.7.6.3). Catalysed by 2-amino-4-hydroxy-6-hydroxymethyldihydropteridine diphosphokinase / dihydropteroate synthase: FTL_1265.
9. From the product of step 7: 6-(Hydroxymethyl)-7,8-dihydropterin => Dihydropteroate. 6-(Hydroxymethyl)-7,8-dihydropterin + 4-Aminobenzoate <=> Dihydropteroate + H2O (R03066, EC 2.5.1.15). Catalysed by 2-amino-4-hydroxy-6-hydroxymethyldihydropteridine diphosphokinase / dihydropteroate synthase: FTL_1265.
10. From the product of step 8: 6-Hydroxymethyl-7,8-dihydropterin diphosphate => Dihydropteroate. 6-Hydroxymethyl-7,8-dihydropterin diphosphate + 4-Aminobenzoate <=> Diphosphate + Dihydropteroate (R03067, EC 2.5.1.15). Catalysed by 2-amino-4-hydroxy-6-hydroxymethyldihydropteridine diphosphokinase / dihydropteroate synthase: FTL_1265.
11. Dihydropteroate => Dihydrofolate. ATP + Dihydropteroate + L-Glutamate <=> ADP + Orthophosphate + Dihydrofolate (R02237, EC 6.3.2.12, 6.3.2.17). Catalysed by dihydrofolate synthase / folylpolyglutamate synthase: FTL_1308.
12. Dihydrofolate <=> Tetrahydrofolate. Tetrahydrofolate + NAD+ <=> Dihydrofolate + NADH + H+ (R00936, EC 1.5.1.3). Catalysed by dihydrofolate reductase: FTL_0223. Alternatively: Tetrahydrofolate + NADP+ <=> Dihydrofolate + NADPH + H+ (R00939, EC 1.5.1.3). Catalysed by dihydrofolate reductase: FTL_0223.

## Further reactions
  GTP => 2,5-Diamino-6-(5-phospho-D-ribosylamino)pyrimidin-4(3H)-one. GTP + 4 H2O <=> Formate + 2,5-Diamino-6-(5-phospho-D-ribosylamino)pyrimidin-4(3H)-one + 2 Orthophosphate (R00425, EC 3.5.4.25). Catalysed by 3,4-dihydroxy 2-butanone 4-phosphate synthase / GTP cyclohydrolase II: FTL_0076.
  7,8-Dihydroneopterin => 7,8-Dihydroxanthopterin. 7,8-Dihydroneopterin + Oxygen <=> 7,8-Dihydroxanthopterin + Formate + Glycolaldehyde (R11037, EC 1.13.11.81). Catalysed by 7,8-dihydroneopterin aldolase/epimerase/oxygenase: FTL_1264.
  7,8-Dihydroneopterin <=> 7,8-Dihydromonapterin (R11073, EC 5.1.99.8). Catalysed by 7,8-dihydroneopterin aldolase/epimerase/oxygenase: FTL_1264.
  Dihydrofolate <=> Folate. Dihydrofolate + NAD+ <=> Folate + NADH + H+ (R02235, EC 1.5.1.3). Catalysed by dihydrofolate reductase: FTL_0223.
  Folate => Tetrahydrofolate. Tetrahydrofolate + 2 NAD+ <=> Folate + 2 NADH + 2 H+ (R00937, EC 1.5.1.3). Catalysed by dihydrofolate reductase: FTL_0223.
  Tetrahydrofolate <=> THF-L-glutamate. ATP + Tetrahydrofolate + L-Glutamate <=> ADP + Orthophosphate + THF-L-glutamate (R00942, EC 6.3.2.17). Catalysed by dihydrofolate synthase / folylpolyglutamate synthase: FTL_1308.
  Folate => Tetrahydrofolate. Tetrahydrofolate + 2 NADP+ <=> Folate + 2 NADPH + 2 H+ (R00940, EC 1.5.1.3). Catalysed by dihydrofolate reductase: FTL_0223.
  Dihydrofolate <=> Folate. Dihydrofolate + NADP+ <=> Folate + NADPH + H+ (R02236, EC 1.5.1.3). Catalysed by dihydrofolate reductase: FTL_0223.
  7,8-Dihydrobiopterin => Tetrahydrobiopterin. Tetrahydrobiopterin + NADP+ <=> 7,8-Dihydrobiopterin + NADPH + H+ (R11765, EC 1.5.1.3). Catalysed by dihydrofolate reductase: FTL_0223.
  Chorismate => 4-Amino-4-deoxychorismate. Chorismate + L-Glutamine <=> 4-Amino-4-deoxychorismate + L-Glutamate (R01716, EC 2.6.1.85). Catalysed by para-aminobenzoate synthetase / 4-amino-4-deoxychorismate lyase: FTL_1262.
  4-Amino-4-deoxychorismate => 4-Aminobenzoate. 4-Amino-4-deoxychorismate <=> 4-Aminobenzoate + Pyruvate (R05553, EC 4.1.3.38). Catalysed by para-aminobenzoate synthetase / 4-amino-4-deoxychorismate lyase: FTL_1262.
  THF-polyglutamate <=> THF-polyglutamate. ATP + THF-polyglutamate(n) + L-Glutamate <=> ADP + Orthophosphate + THF-polyglutamate(n+1) (R04241, EC 6.3.2.17). Catalysed by dihydrofolate synthase / folylpolyglutamate synthase: FTL_1308.

This pathway is Folate biosynthesis - Francisella tularensis subsp. holarctica LVS.
KEGG pathway ftl00790
Class: Metabolism > Metabolism of cofactors and vitamins
